AGORA2 Staphylococcus aureus subsp aureus VRS7: Phenylalanine metabolism
Organism: Staphylococcus aureus subsp aureus VRS7
11 reactions and 12 genes.

1. 3-deoxy-D-arabino-heptulosonate 7-phosphate synthetase (DDPA), EC 4.1.2.15
   D-Erythrose 4-phosphate + H2O + Phosphoenolpyruvate => 2-Dehydro-3-deoxy-D-arabino-heptonate 7-phosphate + phosphate  (cytosol)
   Genes: unknown gene and MQM_RS13530 and unknown gene
   MetaNetX MNXR1486

2. 3-dehydroquinate synthase (DHQS), EC 4.2.3.4
   2-Dehydro-3-deoxy-D-arabino-heptonate 7-phosphate => 3-Dehydroquinate + phosphate  (cytosol)
   Genes: MQM_RS12105
   MetaNetX MNXR1594

3. 3-dehydroquinate dehydratase, irreversible (DHQTi), EC 4.2.1.10
   3-Dehydroquinate => 3-Dehydroshikimate + H2O  (cytosol)
   Genes: MQM_RS08685
   MetaNetX MNXR55233

4. shikimate dehydrogenase (SHK3Dr), EC 1.1.1.25
   3-Dehydroshikimate + H+ + NADPH <=> NADP+ + Shikimate  (cytosol)
   Genes: MQM_RS12800
   MetaNetX MNXR55917

5. shikimate kinase (SHKK), EC 2.7.1.71
   ATP + Shikimate => ADP + H+ + Shikimate 5-phosphate  (cytosol)
   Genes: 1116220.3.1487_1.peg
   MetaNetX MNXR4842

6. 3-phosphoshikimate 1-carboxyvinyltransferase (PSCVT), EC 2.5.1.19
   Phosphoenolpyruvate + Shikimate 5-phosphate <=> 5-O-(1-Carboxyvinyl)-3-phosphoshikimate + phosphate  (cytosol)
   Genes: 1116220.3.1410_6.peg
   MetaNetX MNXR4464

7. chorismate synthase (CHORS), EC 4.2.3.5
   5-O-(1-Carboxyvinyl)-3-phosphoshikimate => chorismate + phosphate  (cytosol)
   Genes: 1116220.3.1412.peg
   MetaNetX MNXR1160

8. chorismate mutase (CHORM), EC 5.4.99.5
   chorismate => Prephenate  (cytosol)
   Genes: 1116220.3.1676_10.peg
   MetaNetX MNXR1159

9. L-arogenate:2-oxoglutarate aminotransferase (LARGNAT), EC 2.6.1.57
   L-Arogenate + Oxaloacetate <=> L-aspartate + Prephenate  (cytosol)
   Genes: 1116220.3.100_21.peg or 1116220.3.1872_21.peg or 1116220.3.684_17.peg
   MetaNetX MNXR8691

10. prephenate dehydratase (PPNDH), EC 4.2.1.51
   H+ + Prephenate => CO2 + H2O + keto-phenylpyruvate  (cytosol)
   Genes: 1116220.3.1851_13.peg
   MetaNetX MNXR4404

11. Phenylalanine Transaminase (PHETA1), EC 2.6.1.1, 2.6.1.42, 2.6.1.5, 2.6.1.57, 2.6.1.58, 2.6.1.9
   2-Oxoglutarate + L-phenylalanine <=> L-glutamate + keto-phenylpyruvate  (cytosol)
   Genes: 1116220.3.100_21.peg or 1116220.3.1872_21.peg or 1116220.3.684_17.peg
   Rhea 25155; KEGG R00694; MetaNetX MNXR102631